Propanoate metabolism in Gluconacetobacter diazotrophicus PA1 5
Subsystem of KBase model GCF_000021325.1, a genome-scale metabolic model of Gluconacetobacter diazotrophicus PA1 5. It holds 6 reactions and 5 genes.
The model file names no subsystems; reactions are grouped by the subsystem or pathway that their identifiers have in BiGG, VMH, KEGG or MetaCyc, so a group may be only a fragment of its pathway.

1. 2-Methyl-3-oxopropanoate:NAD+ oxidoreductase (CoA-propanoylating) (rxn00671_c0), EC 1.2.1.27
   NAD + CoA + 3-Oxo-2-methylpropanoate <=> NADH + CO2 + Propionyl-CoA  (cytosol)
   Genes: GDIA_RS12205

2. propanoyl-CoA:phosphate propanoyltransferase (rxn00670_c0), EC 2.3.1.-, 2.3.1.222, 2.3.1.8
   Phosphate + Propionyl-CoA <=> CoA + Propionyl phosphate  (cytosol)
   Genes: GDIA_RS01945

3. ATP:propanoate phosphotransferase (rxn00985_c0), EC 2.7.2.1, 2.7.2.15
   ATP + Propionate <=> ADP + Propionyl phosphate  (cytosol)
   Genes: GDIA_RS09175

4. Propanoate:CoA ligase (ADP-forming) (rxn00669_c0), EC 6.2.1.13
   ATP + CoA + Propionate <=> ADP + Phosphate + Propionyl-CoA  (cytosol)
   Genes: GDIA_RS13225 and acs

5. ATP:propanoate adenylyltransferase (rxn00986_c0), EC 6.2.1.1, 6.2.1.17
   PPi + Propionyladenylate => ATP + Propionate  (cytosol)
   Genes: GDIA_RS13225 and acs

6. Propionyladenylate:CoA propionyltransferase (rxn00675_c0), EC 6.2.1.1, 6.2.1.17
   CoA + Propionyladenylate => AMP + H+ + Propionyl-CoA  (cytosol)
   Genes: GDIA_RS13225 and acs